# Fructose and mannose metabolism - Bacillus mycoides KBAB4
KEGG pathway bwe00051
Organism: Bacillus mycoides KBAB4 (Prokaryotes > Bacteria > Bacilli > Bacillus)
The steps and any description are KEGG's general ones. This genome's genes are matched to them by orthology.
Class: Metabolism > Carbohydrate metabolism

GDP-Man biosynthesis, Man => GDP-Man (module M01015, partly present)
(1) D-Mannose => D-Mannose 6-phosphate. Reaction R01326. No gene is listed for this step.
(2) D-Mannose 6-phosphate <=> D-Mannose 1-phosphate (R01818, EC 5.4.2.8). Catalysed by mannose-1-phosphate guanylyltransferase / phosphomannomutase: BcerKBAB4_4120.
(3) D-Mannose 1-phosphate => GDP-mannose. GTP + D-Mannose 1-phosphate <=> Diphosphate + GDP-mannose (R00885, EC 2.7.7.13). Catalysed by mannose-1-phosphate guanylyltransferase / phosphomannomutase: BcerKBAB4_4120.

Further reactions
  D-Fructose 6-phosphate => D-Fructose 1,6-bisphosphate. ATP + D-Fructose 6-phosphate <=> ADP + D-Fructose 1,6-bisphosphate (R00756, EC 2.7.1.11). Catalysed by 6-phosphofructokinase 1: BcerKBAB4_4429.
  D-Fructose 1,6-bisphosphate => D-Fructose 6-phosphate. D-Fructose 1,6-bisphosphate + H2O <=> D-Fructose 6-phosphate + Orthophosphate (R00762, EC 3.1.3.11). Catalysed by fructose-1,6-bisphosphatase II: BcerKBAB4_5131, BcerKBAB4_4783.
  D-Fructose 1,6-bisphosphate <=> D-Glyceraldehyde 3-phosphate. D-Fructose 1,6-bisphosphate <=> Glycerone phosphate + D-Glyceraldehyde 3-phosphate (R01068, EC 4.1.2.13). Catalysed by fructose-bisphosphate aldolase, class II: BcerKBAB4_5133.
  D-Glyceraldehyde 3-phosphate <=> Glycerone phosphate (R01015, EC 5.3.1.1). Catalysed by triosephosphate isomerase (TIM): BcerKBAB4_4929.
  D-Fructose 1-phosphate <=> Glycerone phosphate + D-Glyceraldehyde (R02568, EC 4.1.2.13). Catalysed by fructose-bisphosphate aldolase, class II: BcerKBAB4_5133.
  D-Glyceraldehyde => D-Glyceraldehyde 3-phosphate. ATP + D-Glyceraldehyde <=> ADP + D-Glyceraldehyde 3-phosphate (R01059, EC 2.7.1.28). Catalysed by triose/dihydroxyacetone kinase / FAD-AMP lyase (cyclizing): BcerKBAB4_0875.
  D-Fructose 1-phosphate => D-Fructose 1,6-bisphosphate. ATP + D-Fructose 1-phosphate <=> ADP + D-Fructose 1,6-bisphosphate (R13203, EC 2.7.1.56). Catalysed by 1-phosphofructokinase: BcerKBAB4_3483.
  D-Fructose => D-Fructose 1-phosphate. Protein N(pi)-phospho-L-histidine + D-Fructose <=> Protein histidine + D-Fructose 1-phosphate (R03232, EC 2.7.1.202). Catalysed by fructose PTS system EIIBC or EIIC component: BcerKBAB4_3482.
  L-Fuculose 1-phosphate => (S)-Lactaldehyde + Glycerone phosphate. L-Fuculose 1-phosphate <=> Glycerone phosphate + (S)-Lactaldehyde (R02262, EC 4.1.2.17). Catalysed by L-fuculose-phosphate aldolase: BcerKBAB4_0328.
  D-Allose 6-phosphate <=> D-Allulose 6-phosphate (R09030, EC 5.3.1.6). Catalysed by ribose 5-phosphate isomerase B: BcerKBAB4_5116.
